# Cardiolipin Biosynthesis CL(i-16:0/i-16:0/i-20:0/i-21:0) (PW546689)

Organism: Mus musculus
Category: Metabolic
Propagated by homology from PW467845

## Summary
Cardiolipin (CL) is an important component of the inner mitochondrial membrane where it constitutes about 20% of the total lipid composition. It is essential for the optimal function of numerous enzymes that are involved in mitochondrial energy metabolism (Wikipedia). Cardiolipin biosynthesis occurs mainly in the mitochondria, but there also exists an alternative synthesis route for CDP-diacylglycerol that takes place in the endoplasmic reticulum. This second route may supplement this pathway. All membrane-localized enzymes are coloured dark green in the image. First, dihydroxyacetone phosphate (or glycerone phosphate) from glycolysis is used by the cytosolic enzyme glycerol-3-phosphate dehydrogenase [NAD(+)] to synthesize sn-glycerol 3-phosphate. Second, the mitochondrial outer membrane enzyme glycerol-3-phosphate acyltransferase esterifies an acyl-group to the sn-1 position of sn-glycerol 3-phosphate to form 1-acyl-sn-glycerol 3-phosphate (lysophosphatidic acid or LPA). Third, the enzyme 1-acyl-sn-glycerol-3-phosphate acyltransferase converts LPA into phosphatidic acid (PA or 1,2-diacyl-sn-glycerol 3-phosphate) by esterifying an acyl-group to the sn-2 position of the glycerol backbone. PA is then transferred to the inner mitochondrial membrane to continue cardiolipin synthesis. Fourth, magnesium-dependent phosphatidate cytidylyltransferase catalyzes the conversion of PA into CDP-diacylglycerol. Fifth, CDP-diacylglycerol--glycerol-3-phosphate 3-phosphatidyltransferase synthesizes phosphatidylglycerophosphate (PGP). Sixth, phosphatidylglycerophosphatase and protein-tyrosine phosphatase dephosphorylates PGP to form phosphatidylglycerol (PG). Last, cardiolipin synthase catalyzes the synthesis of cardiolipin by transferring a phosphatidyl group from a second CDP-diacylglycerol to PG. It requires a divalent metal cation cofactor.

## Proteins
Glycerol-3-phosphate dehydrogenase [NAD(+)], cytoplasmic (Gpd1, P13707); Glycerol-3-phosphate dehydrogenase [NAD(+)], cytoplasmic (Gpd1, Q5DTS5); 1-Acyl-sn-glycerol-3-phosphate acyltransferase epsilon (Agpat5, Q9D1E8); 1-acyl-sn-glycerol-3-phosphate acyltransferase epsilon (Agpat5, Q8CGN6); Phosphatidate cytidylyltransferase 2 (Cds2, Q99L43); Phosphatidate cytidylyltransferase 2 (Cds2, Q6NSU1); CDP-diacylglycerol--glycerol-3-phosphate 3-phosphatidyltransferase, mitochondrial (Pgs1, Q8BHF7); CDP-diacylglycerol--glycerol-3-phosphate 3-phosphatidyltransferase, mitochondrial (Pgs1, Q8R4R7); Phosphatidylglycerophosphatase and protein-tyrosine phosphatase 1 (Ptpmt1, Q66GT5); Phosphatidylglycerophosphatase and protein-tyrosine phosphatase 1 (Ptpmt1, Q9D622); Glycerol-3-phosphate acyltransferase; Cardiolipin synthase

## Genes in the diagram
Gpam, Crls1

## Metabolites
CDP-DG(i-16:0/i-16:0); CDP-DG(i-20:0/i-21:0); Coenzyme A; Cytidine monophosphate; Cytidine triphosphate; Dihydroxyacetone phosphate; Glycerol 3-phosphate; Hydrogen Ion; Isohexadecanoyl-CoA; NAD; NADH; PG(16:0/16:0); Phosphate; Pyrophosphate; Water

## Reactions among these elements
1. Dihydroxyacetone phosphate + NADH => Glycerol 3-phosphate + NAD; enzyme: Glycerol-3-phosphate dehydrogenase [NAD(+)], cytoplasmic (Gpd1)